A KEGG organism pathway
Organism: Sphingomonas sp. MS122 (Prokaryotes > Bacteria > Alphaproteobacteria > Sphingomonas)
The steps and any description are KEGG's general ones. This genome's genes are matched to them by orthology.
Only part of this genome's gene assignments is listed here.

[Genes]
- rplJ (ACO227_10955): large subunit ribosomal protein L10 [K02864]
- rplK (ACO227_11025): large subunit ribosomal protein L11 [K02867]
- rplN (ACO227_12520): large subunit ribosomal protein L14 [K02874]
- rplO (ACO227_12565): large subunit ribosomal protein L15 [K02876]
- rplP (ACO227_12505): large subunit ribosomal protein L16 [K02878]
- rplR (ACO227_12550): large subunit ribosomal protein L18 [K02881]
- rplT (ACO227_05595): large subunit ribosomal protein L20 [K02887]
- rplU (ACO227_11585): large subunit ribosomal protein L21 [K02888]
- rplX (ACO227_12525): large subunit ribosomal protein L24 [K02895]
- rpmA (ACO227_11580): large subunit ribosomal protein L27 [K02899]
- rpmB (ACO227_01800): large subunit ribosomal protein L28 [K02902]
- rpmC (ACO227_12510): large subunit ribosomal protein L29 [K02904]
- rplC (ACO227_12470): large subunit ribosomal protein L3 [K02906]
- rpmD (ACO227_12560): large subunit ribosomal protein L30 [K02907]
- rpmE (ACO227_15440): large subunit ribosomal protein L31 [K02909]
- rpmG (ACO227_08530): large subunit ribosomal protein L33 [K02913]
- rpmH (ACO227_18900): large subunit ribosomal protein L34 [K02914]
- ykgO (ACO227_18440): large subunit ribosomal protein L36 [K02919]
- rplE (ACO227_12530): large subunit ribosomal protein L5 [K02931]
- rplL (ACO227_10950): large subunit ribosomal protein L7/L12 [K02935]
- rplI (ACO227_16420): large subunit ribosomal protein L9 [K02939]
- rpsA (ACO227_12920): small subunit ribosomal protein S1 [K02945]
- rpsL (ACO227_12445): small subunit ribosomal protein S12 [K02950]
- rpsN (ACO227_12535): small subunit ribosomal protein S14 [K02954]
- rpsQ (ACO227_12515): small subunit ribosomal protein S17 [K02961]
- rpsR (ACO227_16415): small subunit ribosomal protein S18 [K02963]
- rpsS (ACO227_12490): small subunit ribosomal protein S19 [K02965]
- rpsB (ACO227_15495): small subunit ribosomal protein S2 [K02967]
- rpsU (ACO227_09490): small subunit ribosomal protein S21 [K02970]
- rpsC (ACO227_12500): small subunit ribosomal protein S3 [K02982]
- rpsD (ACO227_05305): small subunit ribosomal protein S4 [K02986]
- rpsE (ACO227_12555): small subunit ribosomal protein S5 [K02988]
- rpsF (ACO227_16410): small subunit ribosomal protein S6 [K02990]
- rpsG (ACO227_12450): small subunit ribosomal protein S7 [K02992]
- rpsH (ACO227_12540): small subunit ribosomal protein S8 [K02994]
- rpsI (ACO227_02300): small subunit ribosomal protein S9 [K02996]

This pathway is Ribosome - Sphingomonas sp. MS122.
KEGG pathway spms03010
Class: Genetic Information Processing > Translation
